A KEGG organism pathway
Organism: Xanthomonas citri pv. fuscans (Prokaryotes > Bacteria > other Gammaproteobacteria > Xanthomonas)
Projected from a reference pathway through KEGG orthologs, so not all of it need apply to this organism.

Reaction sequence 1:
1) Acetyl-[acyl-carrier protein] + Malonyl-[acyl-carrier protein] => Acetoacetyl-[acp]. Acetyl-[acyl-carrier protein] + Malonyl-[acyl-carrier protein] <=> Acetoacetyl-[acp] + CO2 + Acyl-carrier protein (R04355, EC 2.3.1.179, 2.3.1.41). Catalysed by 3-oxoacyl-[acyl-carrier-protein] synthase I: fabB (XFF4834R_chr35210), XFF4834R_chr39540; 3-oxoacyl-[acyl-carrier-protein] synthase II: fabF (XFF4834R_chr11220).
2) Acetoacetyl-[acp] => (3R)-3-Hydroxybutanoyl-[acyl-carrier protein]. (3R)-3-Hydroxybutanoyl-[acyl-carrier protein] + NADP+ <=> Acetoacetyl-[acp] + NADPH + H+ (R04533, EC 1.1.1.100). Catalysed by 3-oxoacyl-[acyl-carrier protein] reductase: XFF4834R_chr00540, XFF4834R_chr03700, fabG (XFF4834R_chr11200), XFF4834R_chr39580.
3) (3R)-3-Hydroxybutanoyl-[acyl-carrier protein] => But-2-enoyl-[acyl-carrier protein]. (3R)-3-Hydroxybutanoyl-[acyl-carrier protein] <=> But-2-enoyl-[acyl-carrier protein] + H2O (R04428, EC 4.2.1.59). Catalysed by 3-hydroxyacyl-[acyl-carrier protein] dehydratase / trans-2-decenoyl-[acyl-carrier protein] isomerase: fabA (XFF4834R_chr35200); 3-hydroxyacyl-[acyl-carrier-protein] dehydratase: fabZ (XFF4834R_chr30870).
4) But-2-enoyl-[acyl-carrier protein] => Butyryl-[acp]. Butyryl-[acp] + NAD+ <=> But-2-enoyl-[acyl-carrier protein] + NADH + H+ (R04429, EC 1.3.1.9). Catalysed by enoyl-[acyl-carrier protein] reductase / trans-2-enoyl-CoA reductase (NAD+): XFF4834R_chr01120.
5) Butyryl-[acp] + Malonyl-[acyl-carrier protein] => 3-Oxohexanoyl-[acp]. Butyryl-[acp] + Malonyl-[acyl-carrier protein] <=> 3-Oxohexanoyl-[acp] + CO2 + Acyl-carrier protein (R04952, EC 2.3.1.179, 2.3.1.41). Catalysed by 3-oxoacyl-[acyl-carrier-protein] synthase I: fabB, XFF4834R_chr39540; 3-oxoacyl-[acyl-carrier-protein] synthase II: fabF.
6) 3-Oxohexanoyl-[acp] => (3R)-3-Hydroxyhexanoyl-[acyl-carrier protein]. (3R)-3-Hydroxyhexanoyl-[acyl-carrier protein] + NADP+ <=> 3-Oxohexanoyl-[acp] + NADPH + H+ (R04953, EC 1.1.1.100). Catalysed by 3-oxoacyl-[acyl-carrier protein] reductase: XFF4834R_chr00540, XFF4834R_chr03700, fabG, XFF4834R_chr39580.
7) (3R)-3-Hydroxyhexanoyl-[acyl-carrier protein] => trans-Hex-2-enoyl-[acp]. (3R)-3-Hydroxyhexanoyl-[acyl-carrier protein] <=> trans-Hex-2-enoyl-[acp] + H2O (R04954, EC 4.2.1.59). Catalysed by 3-hydroxyacyl-[acyl-carrier protein] dehydratase / trans-2-decenoyl-[acyl-carrier protein] isomerase: fabA; 3-hydroxyacyl-[acyl-carrier-protein] dehydratase: fabZ.
8) trans-Hex-2-enoyl-[acp] => Hexanoyl-[acp]. Hexanoyl-[acp] + NAD+ <=> trans-Hex-2-enoyl-[acp] + NADH + H+ (R04955, EC 1.3.1.9). Catalysed by enoyl-[acyl-carrier protein] reductase / trans-2-enoyl-CoA reductase (NAD+): XFF4834R_chr01120.
9) Hexanoyl-[acp] + Malonyl-[acyl-carrier protein] => 3-Oxooctanoyl-[acp]. Hexanoyl-[acp] + Malonyl-[acyl-carrier protein] <=> 3-Oxooctanoyl-[acp] + CO2 + Acyl-carrier protein (R04957, EC 2.3.1.179, 2.3.1.41). Catalysed by 3-oxoacyl-[acyl-carrier-protein] synthase I: fabB, XFF4834R_chr39540; 3-oxoacyl-[acyl-carrier-protein] synthase II: fabF.
10) 3-Oxooctanoyl-[acp] => (3R)-3-Hydroxyoctanoyl-[acyl-carrier protein]. (3R)-3-Hydroxyoctanoyl-[acyl-carrier protein] + NADP+ <=> 3-Oxooctanoyl-[acp] + NADPH + H+ (R04536, EC 1.1.1.100). Catalysed by 3-oxoacyl-[acyl-carrier protein] reductase: XFF4834R_chr00540, XFF4834R_chr03700, fabG, XFF4834R_chr39580.
11) (3R)-3-Hydroxyoctanoyl-[acyl-carrier protein] => trans-Oct-2-enoyl-[acp]. (3R)-3-Hydroxyoctanoyl-[acyl-carrier protein] <=> trans-Oct-2-enoyl-[acp] + H2O (R04537, EC 4.2.1.59). Catalysed by 3-hydroxyacyl-[acyl-carrier protein] dehydratase / trans-2-decenoyl-[acyl-carrier protein] isomerase: fabA; 3-hydroxyacyl-[acyl-carrier-protein] dehydratase: fabZ.
12) trans-Oct-2-enoyl-[acp] => Octanoyl-[acp]. Octanoyl-[acp] + NAD+ <=> trans-Oct-2-enoyl-[acp] + NADH + H+ (R04958, EC 1.3.1.9). Catalysed by enoyl-[acyl-carrier protein] reductase / trans-2-enoyl-CoA reductase (NAD+): XFF4834R_chr01120.
13) Octanoyl-[acp] + Malonyl-[acyl-carrier protein] => 3-Oxodecanoyl-[acp]. Octanoyl-[acp] + Malonyl-[acyl-carrier protein] <=> 3-Oxodecanoyl-[acp] + CO2 + Acyl-carrier protein (R04960, EC 2.3.1.179, 2.3.1.41). Catalysed by 3-oxoacyl-[acyl-carrier-protein] synthase I: fabB, XFF4834R_chr39540; 3-oxoacyl-[acyl-carrier-protein] synthase II: fabF.
14) 3-Oxodecanoyl-[acp] => (3R)-3-Hydroxydecanoyl-[acyl-carrier protein]. (3R)-3-Hydroxydecanoyl-[acyl-carrier protein] + NADP+ <=> 3-Oxodecanoyl-[acp] + NADPH (R04534, EC 1.1.1.100). Catalysed by 3-oxoacyl-[acyl-carrier protein] reductase: XFF4834R_chr00540, XFF4834R_chr03700, fabG, XFF4834R_chr39580.
15) (3R)-3-Hydroxydecanoyl-[acyl-carrier protein] => trans-Dec-2-enoyl-[acp]. (3R)-3-Hydroxydecanoyl-[acyl-carrier protein] <=> trans-Dec-2-enoyl-[acp] + H2O (R04535, EC 4.2.1.59). Catalysed by 3-hydroxyacyl-[acyl-carrier protein] dehydratase / trans-2-decenoyl-[acyl-carrier protein] isomerase: fabA; 3-hydroxyacyl-[acyl-carrier-protein] dehydratase: fabZ.
16) trans-Dec-2-enoyl-[acp] => Decanoyl-[acp]. Decanoyl-[acp] + NAD+ <=> trans-Dec-2-enoyl-[acp] + NADH + H+ (R04961, EC 1.3.1.9). Catalysed by enoyl-[acyl-carrier protein] reductase / trans-2-enoyl-CoA reductase (NAD+): XFF4834R_chr01120.
17) Decanoyl-[acp] + Malonyl-[acyl-carrier protein] => 3-Oxododecanoyl-[acp]. Decanoyl-[acp] + Malonyl-[acyl-carrier protein] <=> 3-Oxododecanoyl-[acp] + CO2 + Acyl-carrier protein (R04963, EC 2.3.1.179, 2.3.1.41). Catalysed by 3-oxoacyl-[acyl-carrier-protein] synthase I: fabB, XFF4834R_chr39540; 3-oxoacyl-[acyl-carrier-protein] synthase II: fabF.
18) 3-Oxododecanoyl-[acp] => (3R)-3-Hydroxydodecanoyl-[acyl-carrier protein]. (3R)-3-Hydroxydodecanoyl-[acyl-carrier protein] + NADP+ <=> 3-Oxododecanoyl-[acp] + NADPH + H+ (R04964, EC 1.1.1.100). Catalysed by 3-oxoacyl-[acyl-carrier protein] reductase: XFF4834R_chr00540, XFF4834R_chr03700, fabG, XFF4834R_chr39580.
19) (3R)-3-Hydroxydodecanoyl-[acyl-carrier protein] => trans-Dodec-2-enoyl-[acp]. (3R)-3-Hydroxydodecanoyl-[acyl-carrier protein] <=> trans-Dodec-2-enoyl-[acp] + H2O (R04965, EC 4.2.1.59). Catalysed by 3-hydroxyacyl-[acyl-carrier protein] dehydratase / trans-2-decenoyl-[acyl-carrier protein] isomerase: fabA; 3-hydroxyacyl-[acyl-carrier-protein] dehydratase: fabZ.
20) trans-Dodec-2-enoyl-[acp] => Dodecanoyl-[acyl-carrier protein]. Dodecanoyl-[acyl-carrier protein] + NAD+ <=> trans-Dodec-2-enoyl-[acp] + NADH + H+ (R04724, EC 1.3.1.9). Catalysed by enoyl-[acyl-carrier protein] reductase / trans-2-enoyl-CoA reductase (NAD+): XFF4834R_chr01120.
21) Dodecanoyl-[acyl-carrier protein] + Malonyl-[acyl-carrier protein] => 3-Oxotetradecanoyl-[acp]. Dodecanoyl-[acyl-carrier protein] + Malonyl-[acyl-carrier protein] <=> 3-Oxotetradecanoyl-[acp] + CO2 + Acyl-carrier protein (R04726, EC 2.3.1.179, 2.3.1.41). Catalysed by 3-oxoacyl-[acyl-carrier-protein] synthase I: fabB, XFF4834R_chr39540; 3-oxoacyl-[acyl-carrier-protein] synthase II: fabF.
22) 3-Oxotetradecanoyl-[acp] => (3R)-3-Hydroxytetradecanoyl-[acyl-carrier protein]. (3R)-3-Hydroxytetradecanoyl-[acyl-carrier protein] + NADP+ <=> 3-Oxotetradecanoyl-[acp] + NADPH + H+ (R04566, EC 1.1.1.100). Catalysed by 3-oxoacyl-[acyl-carrier protein] reductase: XFF4834R_chr00540, XFF4834R_chr03700, fabG, XFF4834R_chr39580.
23) (3R)-3-Hydroxytetradecanoyl-[acyl-carrier protein] => trans-Tetradec-2-enoyl-[acp]. (3R)-3-Hydroxytetradecanoyl-[acyl-carrier protein] <=> trans-Tetradec-2-enoyl-[acp] + H2O (R04568, EC 4.2.1.59). Catalysed by 3-hydroxyacyl-[acyl-carrier protein] dehydratase / trans-2-decenoyl-[acyl-carrier protein] isomerase: fabA; 3-hydroxyacyl-[acyl-carrier-protein] dehydratase: fabZ.
24) trans-Tetradec-2-enoyl-[acp] => Tetradecanoyl-[acp]. Tetradecanoyl-[acp] + NAD+ <=> trans-Tetradec-2-enoyl-[acp] + NADH + H+ (R04966, EC 1.3.1.9). Catalysed by enoyl-[acyl-carrier protein] reductase / trans-2-enoyl-CoA reductase (NAD+): XFF4834R_chr01120.
25) Tetradecanoyl-[acp] + Malonyl-[acyl-carrier protein] => 3-Oxohexadecanoyl-[acp]. Tetradecanoyl-[acp] + Malonyl-[acyl-carrier protein] <=> 3-Oxohexadecanoyl-[acp] + CO2 + Acyl-carrier protein (R04968, EC 2.3.1.179, 2.3.1.41). Catalysed by 3-oxoacyl-[acyl-carrier-protein] synthase I: fabB, XFF4834R_chr39540; 3-oxoacyl-[acyl-carrier-protein] synthase II: fabF.
26) 3-Oxohexadecanoyl-[acp] => (3R)-3-Hydroxypalmitoyl-[acyl-carrier protein]. (3R)-3-Hydroxypalmitoyl-[acyl-carrier protein] + NADP+ <=> 3-Oxohexadecanoyl-[acp] + NADPH + H+ (R04543, EC 1.1.1.100). Catalysed by 3-oxoacyl-[acyl-carrier protein] reductase: XFF4834R_chr00540, XFF4834R_chr03700, fabG, XFF4834R_chr39580.
27) (3R)-3-Hydroxypalmitoyl-[acyl-carrier protein] => trans-Hexadec-2-enoyl-[acp]. (3R)-3-Hydroxypalmitoyl-[acyl-carrier protein] <=> trans-Hexadec-2-enoyl-[acp] + H2O (R04544, EC 4.2.1.59). Catalysed by 3-hydroxyacyl-[acyl-carrier protein] dehydratase / trans-2-decenoyl-[acyl-carrier protein] isomerase: fabA; 3-hydroxyacyl-[acyl-carrier-protein] dehydratase: fabZ.
28) trans-Hexadec-2-enoyl-[acp] => Hexadecanoyl-[acp]. Hexadecanoyl-[acp] + NAD+ <=> trans-Hexadec-2-enoyl-[acp] + NADH + H+ (R04969, EC 1.3.1.9). Catalysed by enoyl-[acyl-carrier protein] reductase / trans-2-enoyl-CoA reductase (NAD+): XFF4834R_chr01120.

Reaction sequence 2:
1) Palmitoyl-CoA => trans-Hexadec-2-enoyl-CoA. Palmitoyl-CoA + FAD <=> trans-Hexadec-2-enoyl-CoA + FADH2 (R01279, EC 1.3.99.-). Catalysed by acyl-CoA dehydrogenase: fadE (XFF4834R_chr15840).
2) trans-Hexadec-2-enoyl-CoA <=> (S)-3-Hydroxyhexadecanoyl-CoA. (S)-3-Hydroxyhexadecanoyl-CoA <=> trans-Hexadec-2-enoyl-CoA + H2O (R04738, EC 4.2.1.17). Catalysed by 3-hydroxyacyl-CoA dehydrogenase / enoyl-CoA hydratase / 3-hydroxybutyryl-CoA epimerase: fadJ (XFF4834R_chr31830).
3) (S)-3-Hydroxyhexadecanoyl-CoA <=> 3-Oxopalmitoyl-CoA. (S)-3-Hydroxyhexadecanoyl-CoA + NAD+ <=> 3-Oxopalmitoyl-CoA + NADH + H+ (R04737, EC 1.1.1.35). Catalysed by 3-hydroxyacyl-CoA dehydrogenase / enoyl-CoA hydratase / 3-hydroxybutyryl-CoA epimerase: fadJ; 3-hydroxyacyl-CoA dehydrogenase: fadB (XFF4834R_chr21160).
4) 3-Oxopalmitoyl-CoA <=> Tetradecanoyl-CoA + Acetyl-CoA. Tetradecanoyl-CoA + Acetyl-CoA <=> CoA + 3-Oxopalmitoyl-CoA (R03991, EC 2.3.1.16). Catalysed by acetyl-CoA acyltransferase: fadA (XFF4834R_chr21150).
5) Tetradecanoyl-CoA => trans-Tetradec-2-enoyl-CoA. Tetradecanoyl-CoA + FAD <=> trans-Tetradec-2-enoyl-CoA + FADH2 (R03990, EC 1.3.99.-). Catalysed by acyl-CoA dehydrogenase: fadE.
6) trans-Tetradec-2-enoyl-CoA <=> (S)-3-Hydroxytetradecanoyl-CoA. (S)-3-Hydroxytetradecanoyl-CoA <=> trans-Tetradec-2-enoyl-CoA + H2O (R04740, EC 4.2.1.17). Catalysed by 3-hydroxyacyl-CoA dehydrogenase / enoyl-CoA hydratase / 3-hydroxybutyryl-CoA epimerase: fadJ.
7) (S)-3-Hydroxytetradecanoyl-CoA <=> 3-Oxotetradecanoyl-CoA. (S)-3-Hydroxytetradecanoyl-CoA + NAD+ <=> 3-Oxotetradecanoyl-CoA + NADH (R04739, EC 1.1.1.35). Catalysed by 3-hydroxyacyl-CoA dehydrogenase / enoyl-CoA hydratase / 3-hydroxybutyryl-CoA epimerase: fadJ; 3-hydroxyacyl-CoA dehydrogenase: fadB.
8) 3-Oxotetradecanoyl-CoA <=> Lauroyl-CoA + Acetyl-CoA. Lauroyl-CoA + Acetyl-CoA <=> CoA + 3-Oxotetradecanoyl-CoA (R03858, EC 2.3.1.16). Catalysed by acetyl-CoA acyltransferase: fadA.
9) Lauroyl-CoA => 2-trans-Dodecenoyl-CoA. Lauroyl-CoA + FAD <=> 2-trans-Dodecenoyl-CoA + FADH2 (R03857, EC 1.3.99.-). Catalysed by acyl-CoA dehydrogenase: fadE.
10) 2-trans-Dodecenoyl-CoA <=> (S)-3-Hydroxydodecanoyl-CoA. (S)-3-Hydroxydodecanoyl-CoA <=> 2-trans-Dodecenoyl-CoA + H2O (R04170, EC 4.2.1.17). Catalysed by 3-hydroxyacyl-CoA dehydrogenase / enoyl-CoA hydratase / 3-hydroxybutyryl-CoA epimerase: fadJ.
11) (S)-3-Hydroxydodecanoyl-CoA <=> 3-Oxododecanoyl-CoA. (S)-3-Hydroxydodecanoyl-CoA + NAD+ <=> 3-Oxododecanoyl-CoA + NADH + H+ (R04741, EC 1.1.1.35). Catalysed by 3-hydroxyacyl-CoA dehydrogenase / enoyl-CoA hydratase / 3-hydroxybutyryl-CoA epimerase: fadJ; 3-hydroxyacyl-CoA dehydrogenase: fadB.
12) 3-Oxododecanoyl-CoA <=> Decanoyl-CoA + Acetyl-CoA. Decanoyl-CoA + Acetyl-CoA <=> CoA + 3-Oxododecanoyl-CoA (R04742, EC 2.3.1.16). Catalysed by acetyl-CoA acyltransferase: fadA.
13) Decanoyl-CoA => trans-Dec-2-enoyl-CoA. Decanoyl-CoA + FAD <=> trans-Dec-2-enoyl-CoA + FADH2 (R04754, EC 1.3.99.-). Catalysed by acyl-CoA dehydrogenase: fadE.
14) trans-Dec-2-enoyl-CoA <=> (S)-Hydroxydecanoyl-CoA. (S)-Hydroxydecanoyl-CoA <=> trans-Dec-2-enoyl-CoA + H2O (R04744, EC 4.2.1.17). Catalysed by 3-hydroxyacyl-CoA dehydrogenase / enoyl-CoA hydratase / 3-hydroxybutyryl-CoA epimerase: fadJ.
15) (S)-Hydroxydecanoyl-CoA <=> 3-Oxodecanoyl-CoA. (S)-Hydroxydecanoyl-CoA + NAD+ <=> 3-Oxodecanoyl-CoA + NADH + H+ (R04743, EC 1.1.1.35). Catalysed by 3-hydroxyacyl-CoA dehydrogenase: fadB.
16) 3-Oxodecanoyl-CoA <=> Octanoyl-CoA + Acetyl-CoA. Octanoyl-CoA + Acetyl-CoA <=> CoA + 3-Oxodecanoyl-CoA (R03778, EC 2.3.1.16). Catalysed by acetyl-CoA acyltransferase: fadA.
17) Octanoyl-CoA => trans-Oct-2-enoyl-CoA. Octanoyl-CoA + FAD <=> trans-Oct-2-enoyl-CoA + FADH2 (R03777, EC 1.3.99.-). Catalysed by acyl-CoA dehydrogenase: fadE.
18) trans-Oct-2-enoyl-CoA <=> (S)-3-Hydroxyoctanoyl-CoA. (S)-3-Hydroxyoctanoyl-CoA <=> trans-Oct-2-enoyl-CoA + H2O (R04746, EC 4.2.1.17). Catalysed by 3-hydroxyacyl-CoA dehydrogenase / enoyl-CoA hydratase / 3-hydroxybutyryl-CoA epimerase: fadJ.
19) (S)-3-Hydroxyoctanoyl-CoA <=> 3-Oxooctanoyl-CoA. (S)-3-Hydroxyoctanoyl-CoA + NAD+ <=> 3-Oxooctanoyl-CoA + NADH + H+ (R04745, EC 1.1.1.35). Catalysed by 3-hydroxyacyl-CoA dehydrogenase / enoyl-CoA hydratase / 3-hydroxybutyryl-CoA epimerase: fadJ; 3-hydroxyacyl-CoA dehydrogenase: fadB.
20) 3-Oxooctanoyl-CoA <=> Hexanoyl-CoA + Acetyl-CoA. Hexanoyl-CoA + Acetyl-CoA <=> CoA + 3-Oxooctanoyl-CoA (R04747, EC 2.3.1.16). Catalysed by acetyl-CoA acyltransferase: fadA.
21) Hexanoyl-CoA => trans-Hex-2-enoyl-CoA. Hexanoyl-CoA + FAD <=> trans-Hex-2-enoyl-CoA + FADH2 (R04751, EC 1.3.99.-). Catalysed by acyl-CoA dehydrogenase: fadE.
22) trans-Hex-2-enoyl-CoA <=> (S)-Hydroxyhexanoyl-CoA. (S)-Hydroxyhexanoyl-CoA <=> trans-Hex-2-enoyl-CoA + H2O (R04749, EC 4.2.1.17). Catalysed by 3-hydroxyacyl-CoA dehydrogenase / enoyl-CoA hydratase / 3-hydroxybutyryl-CoA epimerase: fadJ.
23) (S)-Hydroxyhexanoyl-CoA <=> 3-Oxohexanoyl-CoA. (S)-Hydroxyhexanoyl-CoA + NAD+ <=> 3-Oxohexanoyl-CoA + NADH + H+ (R04748, EC 1.1.1.35). Catalysed by 3-hydroxyacyl-CoA dehydrogenase / enoyl-CoA hydratase / 3-hydroxybutyryl-CoA epimerase: fadJ; 3-hydroxyacyl-CoA dehydrogenase: fadB.
24) 3-Oxohexanoyl-CoA <=> Butanoyl-CoA + Acetyl-CoA. Acetyl-CoA + Butanoyl-CoA <=> CoA + 3-Oxohexanoyl-CoA (R01177, EC 2.3.1.16, 2.3.1.9). Catalysed by acetyl-CoA C-acetyltransferase: fadI (XFF4834R_chr01840), atoB (XFF4834R_chr31520); acetyl-CoA acyltransferase: fadA.
25) Butanoyl-CoA <=> Crotonoyl-CoA. Butanoyl-CoA + FAD <=> FADH2 + Crotonoyl-CoA (R01175, EC 1.3.99.-). Catalysed by acyl-CoA dehydrogenase: fadE.
26) Crotonoyl-CoA <=> (S)-3-Hydroxybutanoyl-CoA. (S)-3-Hydroxybutanoyl-CoA <=> Crotonoyl-CoA + H2O (R03026, EC 4.2.1.17). Catalysed by 3-hydroxyacyl-CoA dehydrogenase / enoyl-CoA hydratase / 3-hydroxybutyryl-CoA epimerase: fadJ.
27) (S)-3-Hydroxybutanoyl-CoA <=> Acetoacetyl-CoA. (S)-3-Hydroxybutanoyl-CoA + NAD+ <=> Acetoacetyl-CoA + NADH + H+ (R01975, EC 1.1.1.35). Catalysed by 3-hydroxyacyl-CoA dehydrogenase / enoyl-CoA hydratase / 3-hydroxybutyryl-CoA epimerase: fadJ; 3-hydroxyacyl-CoA dehydrogenase: fadB.
28) Acetoacetyl-CoA <=> Acetyl-CoA. 2 Acetyl-CoA <=> CoA + Acetoacetyl-CoA (R00238, EC 2.3.1.16, 2.3.1.9). Catalysed by acetyl-CoA C-acetyltransferase: fadI, atoB; acetyl-CoA acyltransferase: fadA.

Reaction sequence 3 (genes listed for only part of it):
1) Acetyl-CoA => Malonyl-CoA. ATP + Acetyl-CoA + HCO3- <=> ADP + Orthophosphate + Malonyl-CoA (R00742, EC 6.4.1.2). Catalysed by acetyl-CoA carboxylase, biotin carboxylase subunit: accC (XFF4834R_chr05280); acetyl-CoA carboxylase carboxyl transferase subunit alpha: accA (XFF4834R_chr30920); acetyl-CoA carboxylase carboxyl transferase subunit beta: accD (XFF4834R_chr27110); acetyl-CoA carboxylase biotin carboxyl carrier protein: accB (XFF4834R_chr05300).
2) Malonyl-CoA => Malonyl-[acyl-carrier protein]. Malonyl-CoA + Acyl-carrier protein <=> CoA + Malonyl-[acyl-carrier protein] (R01626, EC 2.3.1.39). Catalysed by [acyl-carrier-protein] S-malonyltransferase: mdcH (XFF4834R_chr05620), fabD (XFF4834R_chr11190).
3) From the substrate of step 1: Acetyl-CoA => Acetyl-[acyl-carrier protein]. Reaction R01624. No gene is listed for this step.
4) Acetyl-[acyl-carrier protein] + Malonyl-[acyl-carrier protein] => Acetoacetyl-[acp]. Reaction R04355 (fabB, XFF4834R_chr39540, fabF), as in step 1 of reaction sequence 1.
  Alternative to steps 3-4: Acetyl-CoA + Malonyl-[acyl-carrier protein] => Acetoacetyl-[acp]. Acetyl-CoA + Malonyl-[acyl-carrier protein] <=> Acetoacetyl-[acp] + CoA + CO2 (R10707, EC 2.3.1.180). Catalysed by 3-oxoacyl-[acyl-carrier-protein] synthase III: fabH (XFF4834R_chr11170), XFF4834R_chr26080.

Further reactions:
  Hexadecanoic acid => Palmitoyl-CoA. ATP + Hexadecanoic acid + CoA <=> AMP + Palmitoyl-CoA + Diphosphate (R01280, EC 6.2.1.3). Catalysed by long-chain-fatty-acid---CoA ligase: rpfB (XFF4834R_chr20200).
  Hexadecanoyl-[acp] => 3-Oxostearoyl-[acp]. Hexadecanoyl-[acp] + Malonyl-[acyl-carrier protein] <=> 3-Oxostearoyl-[acp] + Acyl-carrier protein + CO2 (R07762, EC 2.3.1.179, 2.3.1.41). Catalysed by 3-oxoacyl-[acyl-carrier-protein] synthase I: fabB, XFF4834R_chr39540; 3-oxoacyl-[acyl-carrier-protein] synthase II: fabF.
  3-Oxostearoyl-[acp] => (3R)-3-Hydroxyoctadecanoyl-[acyl-carrier protein]. 3-Oxostearoyl-[acp] + NADPH + H+ <=> (3R)-3-Hydroxyoctadecanoyl-[acyl-carrier protein] + NADP+ (R07763, EC 1.1.1.100). Catalysed by 3-oxoacyl-[acyl-carrier protein] reductase: XFF4834R_chr00540, XFF4834R_chr03700, fabG, XFF4834R_chr39580.
  (3R)-3-Hydroxyoctadecanoyl-[acyl-carrier protein] => (2E)-Octadecenoyl-[acp]. (3R)-3-Hydroxyoctadecanoyl-[acyl-carrier protein] <=> (2E)-Octadecenoyl-[acp] + H2O (R07764, EC 2.3.1.-, 4.2.1.-). Catalysed by 3-hydroxyacyl-[acyl-carrier-protein] dehydratase: fabZ.
  Links Stearoyl-CoA and Oleoyl-CoA. Stearoyl-CoA + 2 Ferrocytochrome b5 + Oxygen + 2 H+ <=> Oleoyl-CoA + 2 Ferricytochrome b5 + 2 H2O (R02222, EC 1.14.19.1). Catalysed by stearoyl-CoA desaturase (Delta-9 desaturase): XFF4834R_chr00740, XFF4834R_chr31220.
  Links Stearoyl-CoA and Oleoyl-CoA. Stearoyl-CoA + NADPH + H+ + Oxygen <=> Oleoyl-CoA + NADP+ + 2 H2O (R12048, EC 1.14.19.-). Catalysed by NADPH-dependent stearoyl-CoA 9-desaturase: XFF4834R_chr38260; stearoyl-CoA 9-desaturase NADPH oxidoreductase: XFF4834R_chr38270.

Name of this pathway: Fatty acid metabolism - Xanthomonas citri pv. fuscans
KEGG pathway xfu01212
Class: Pathway map

Modules complete in this genome:
  beta-Oxidation, acyl-CoA synthesis (M00086)
  Fatty acid biosynthesis, initiation (M00082)
  Fatty acid biosynthesis, elongation (M00083)
  beta-Oxidation (M00087)
